Cardiolipin Biosynthesis CL(i-13:0/a-15:0/i-16:0/19:0) (SMP0364616)

Organism: Homo sapiens
Category: Metabolite Pathway / Metabolic

Reactions among these elements:
1. Dihydroxyacetone phosphate + NADH => Glycerol 3-phosphate + NAD; enzyme: Glycerol-3-phosphate dehydrogenase [NAD(+)], cytoplasmic (GPD1)
2. Isotridecanoyl-CoA + Glycerol 3-phosphate => Coenzyme A + LysoPA(i-13:0/0:0); enzyme: Glycerol-3-phosphate acyltransferase (GPAM)
3. LysoPA(i-13:0/0:0) + Anteisopentadecanoyl-CoA => PA(i-13:0/a-15:0) + Coenzyme A; enzyme: 1-Acyl-sn-glycerol-3-phosphate acyltransferase epsilon (AGPAT5)
4. Cytidine triphosphate + PA(i-13:0/a-15:0) => Pyrophosphate + CDP-DG(i-13:0/a-15:0); enzyme: Phosphatidate cytidylyltransferase 2 (CDS2)
5. CDP-DG(i-13:0/a-15:0) + Glycerol 3-phosphate => PGP(i-13:0/a-15:0) + Cytidine monophosphate; enzyme: CDP-diacylglycerol--glycerol-3-phosphate 3-phosphatidyltransferase, mitochondrial (PGS1)

Proteins:
Glycerol-3-phosphate dehydrogenase [NAD(+)], cytoplasmic (GPD1, P21695); 1-Acyl-sn-glycerol-3-phosphate acyltransferase epsilon (AGPAT5, Q9NUQ2); Phosphatidate cytidylyltransferase 2 (CDS2, O95674); CDP-diacylglycerol--glycerol-3-phosphate 3-phosphatidyltransferase, mitochondrial (PGS1, Q32NB8); Phosphatidylglycerophosphatase and protein-tyrosine phosphatase 1 (PTPMT1, Q8WUK0); Cardiolipin synthase (CRLS1, Q9UJA2); Glycerol-3-phosphate acyltransferase

Genes in the diagram:
GPAM

Metabolites:
Anteisopentadecanoyl-CoA; CDP-DG(i-13:0/a-15:0); Coenzyme A; Cytidine monophosphate; Cytidine triphosphate; Dihydroxyacetone phosphate; Glycerol 3-phosphate; Hydrogen Ion; Isotridecanoyl-CoA; LysoPA(i-13:0/0:0); NAD; NADH; PA(i-13:0/a-15:0); PG(16:0/16:0); PGP(i-13:0/a-15:0); Phosphate; Pyrophosphate; Water

Summary:
Cardiolipin (CL) is an important component of the inner mitochondrial membrane where it constitutes about 20% of the total lipid composition. It is essential for the optimal function of numerous enzymes that are involved in mitochondrial energy metabolism (Wikipedia). Cardiolipin biosynthesis occurs mainly in the mitochondria, but there also exists an alternative synthesis route for CDP-diacylglycerol that takes place in the endoplasmic reticulum. This second route may supplement this pathway. All membrane-localized enzymes are coloured dark green in the image. First, dihydroxyacetone phosphate (or glycerone phosphate) from glycolysis is used by the cytosolic enzyme glycerol-3-phosphate dehydrogenase [NAD(+)] to synthesize sn-glycerol 3-phosphate. Second, the mitochondrial outer membrane enzyme glycerol-3-phosphate acyltransferase esterifies an acyl-group to the sn-1 position of sn-glycerol 3-phosphate to form 1-acyl-sn-glycerol 3-phosphate (lysophosphatidic acid or LPA). Third, the enzyme 1-acyl-sn-glycerol-3-phosphate acyltransferase converts LPA into phosphatidic acid (PA or 1,2-diacyl-sn-glycerol 3-phosphate) by esterifying an acyl-group to the sn-2 position of the glycerol backbone. PA is then transferred to the inner mitochondrial membrane to continue cardiolipin synthesis. Fourth, magnesium-dependent phosphatidate cytidylyltransferase catalyzes the conversion of PA into CDP-diacylglycerol. Fifth, CDP-diacylglycerol--glycerol-3-phosphate 3-phosphatidyltransferase synthesizes phosphatidylglycerophosphate (PGP). Sixth, phosphatidylglycerophosphatase and protein-tyrosine phosphatase dephosphorylates PGP to form phosphatidylglycerol (PG). Last, cardiolipin synthase catalyzes the synthesis of cardiolipin by transferring a phosphatidyl group from a second CDP-diacylglycerol to PG. It requires a divalent metal cation cofactor.

References:
PMID 16678169, PMID 21173190, PMID 22409430, PMID 18238778, PMID 16460752, PMID 24549054, PMID 7772607, PMID 14702039, PMID 17974005